pathway_annotated_M_model (cdalldorf/coralme): Methylglyoxal Metabolism
Organism: an organism or community that the file does not name
3 reactions and 7 genes.
The model file names no subsystems; reactions are grouped by the subsystem or pathway that their identifiers have in BiGG, VMH, KEGG or MetaCyc, so a group may be only a fragment of its pathway.

reaction | equation | compartment | EC | gene rule | PMID
ALR2: Aldose reductase (methylglyoxal) | H+ + Methylglyoxal + NADPH => Acetol + NADP+ | cytosol | 1.1.1.-, 1.1.1.346 | G_PA14_09980 [NCTC13359_01175] or G_PA14_42050 [NCTC13359_04242] or G_PA14_53850 [NCTC13359_05219] | -
GLYOX: Hydroxyacylglutathione hydrolase | H2O + (R)-S-Lactoylglutathione => Reduced glutathione + H+ + D-Lactate | cytosol | 3.1.2.6 | G_PA14_41080 [NCTC13359_04154] | -
LGTHL: Lactoylglutathione lyase | Reduced glutathione + Methylglyoxal => (R)-S-Lactoylglutathione | cytosol | 4.4.1.5 | G_PA14_18750 [NCTC13359_01965] or G_PA14_55130 [NCTC13359_05321] or G_PA14_67500 [NCTC13359_06411] | -

Genes: G_PA14_09980, G_PA14_42050, G_PA14_53850, G_PA14_41080, G_PA14_18750, G_PA14_55130, G_PA14_67500